Cardiolipin Biosynthesis CL(14:0/i-14:0/i-17:0/i-21:0) (SMP0203241, PW204934)

Organism: Homo sapiens
Category: Metabolic

Description:
Cardiolipin (CL) is an important component of the inner mitochondrial membrane where it constitutes about 20% of the total lipid composition. It is essential for the optimal function of numerous enzymes that are involved in mitochondrial energy metabolism (Wikipedia). Cardiolipin biosynthesis occurs mainly in the mitochondria, but there also exists an alternative synthesis route for CDP-diacylglycerol that takes place in the endoplasmic reticulum. This second route may supplement this pathway. All membrane-localized enzymes are coloured dark green in the image. First, dihydroxyacetone phosphate (or glycerone phosphate) from glycolysis is used by the cytosolic enzyme glycerol-3-phosphate dehydrogenase [NAD(+)] to synthesize sn-glycerol 3-phosphate. Second, the mitochondrial outer membrane enzyme glycerol-3-phosphate acyltransferase esterifies an acyl-group to the sn-1 position of sn-glycerol 3-phosphate to form 1-acyl-sn-glycerol 3-phosphate (lysophosphatidic acid or LPA). Third, the enzyme 1-acyl-sn-glycerol-3-phosphate acyltransferase converts LPA into phosphatidic acid (PA or 1,2-diacyl-sn-glycerol 3-phosphate) by esterifying an acyl-group to the sn-2 position of the glycerol backbone. PA is then transferred to the inner mitochondrial membrane to continue cardiolipin synthesis. Fourth, magnesium-dependent phosphatidate cytidylyltransferase catalyzes the conversion of PA into CDP-diacylglycerol. Fifth, CDP-diacylglycerol--glycerol-3-phosphate 3-phosphatidyltransferase synthesizes phosphatidylglycerophosphate (PGP). Sixth, phosphatidylglycerophosphatase and protein-tyrosine phosphatase dephosphorylates PGP to form phosphatidylglycerol (PG). Last, cardiolipin synthase catalyzes the synthesis of cardiolipin by transferring a phosphatidyl group from a second CDP-diacylglycerol to PG. It requires a divalent metal cation cofactor.

Proteins:
Glycerol-3-phosphate dehydrogenase [NAD(+)], cytoplasmic (GPD1, P21695); 1-Acyl-sn-glycerol-3-phosphate acyltransferase epsilon (AGPAT5, Q9NUQ2); Phosphatidate cytidylyltransferase 2 (CDS2, O95674); CDP-diacylglycerol--glycerol-3-phosphate 3-phosphatidyltransferase, mitochondrial (PGS1, Q32NB8); Phosphatidylglycerophosphatase and protein-tyrosine phosphatase 1 (PTPMT1, Q8WUK0); Cardiolipin synthase (CRLS1, Q9UJA2); Glycerol-3-phosphate acyltransferase

Genes in the diagram:
GPAM

Metabolites:
CDP-DG(i-17:0/i-21:0); Coenzyme A; Cytidine monophosphate; Cytidine triphosphate; Dihydroxyacetone phosphate; Glycerol 3-phosphate; Hydrogen Ion; Isotetradecanoyl-CoA; LysoPA(14:0/0:0); NAD; NADH; PG(16:0/16:0); Phosphate; Pyrophosphate; Tetradecanoyl-CoA ; Water

Reactions among these elements:
1. Dihydroxyacetone phosphate + NADH => Glycerol 3-phosphate + NAD; catalysed by Glycerol-3-phosphate dehydrogenase [NAD(+)], cytoplasmic (GPD1)
2. Tetradecanoyl-CoA  + Glycerol 3-phosphate => Coenzyme A + LysoPA(14:0/0:0); catalysed by Glycerol-3-phosphate acyltransferase (GPAM), glycerol-3-phosphate acyltransferase

References:
PMID 16678169, PMID 21173190, PMID 22409430, PMID 18238778, PMID 16460752, PMID 24549054, PMID 7772607, PMID 14702039, PMID 17974005